AGORA 1.03 Citrobacter freundii ATCC 8090 = MTCC 1658: genome-scale metabolic model of Citrobacter freundii ATCC 8090 = MTCC 1658
AGORA reconstructs the metabolism of human gut microbes semi-automatically (Magnusdottir et al. 2017, PMID 27893703).

The model has 1867 reactions, 1450 metabolites and 1431 genes. Metabolites by compartment: cytosol 1242, extracellular space 208.

Subsystems (reactions, genes):
- Transport, extracellular: 244, 255
- Exchange/demand reaction: 209, 105
- Glycerophospholipid metabolism: 195, 36
- Fatty acid synthesis: 140, 15
- Nucleotide interconversion: 84, 57
- Arginine and proline metabolism: 39, 53
- Glycolysis/gluconeogenesis: 38, 57
- Vitamin B12 metabolism: 38, 44
- Cell wall biosynthesis: 36, 25
- Valine, leucine, and isoleucine metabolism: 33, 32
- Folate metabolism: 30, 23
- Lipopolysaccharide biosynthesis: 30, 24
- Reactions with no subsystem: 30, 86
- Pyruvate metabolism: 28, 45
- Ubiquinone and other terpenoid-quinone biosynthesis: 27, 25
- Citric acid cycle: 27, 45
- Starch and sucrose metabolism: 27, 20
- Pentose phosphate pathway: 26, 32
- Phenylalanine metabolism: 25, 35
- Pyrimidine synthesis: 25, 21
- Methionine and cysteine metabolism: 24, 29
- NAD metabolism: 23, 25
- Fructose and mannose metabolism: 22, 27
- Pentose and glucuronate interconversions: 21, 27
- Glycine, serine, alanine, and threonine metabolism: 20, 35
- Biotin metabolism: 18, 14
- Peptide metabolism: 18, 9
- Propanoate metabolism: 17, 27
- Pyrimidine catabolism: 17, 15
- Purine catabolism: 16, 18
- Aminosugar metabolism: 16, 17
- Vitamin B2 metabolism: 16, 20
- Histidine metabolism: 16, 16
- Glyoxylate and dicarboxylate metabolism: 15, 30
- Vitamin B6 metabolism: 14, 19
- Terpenoid backbone biosynthesis: 14, 10
- CoA synthesis: 13, 12
- Tryptophan metabolism: 13, 11
- Fatty acid oxidation: 13, 9
- Purine synthesis: 13, 14
- Sulfur metabolism: 13, 18
- Lysine metabolism: 12, 11
- Alanine and aspartate metabolism: 12, 25
- Glutamate metabolism: 11, 18
- Thiamine metabolism: 10, 9
- Nitrogen metabolism: 10, 26
- Glutathione metabolism: 9, 15
- Heme synthesis: 9, 9
- Galactose metabolism: 9, 12
- Ascorbate and aldarate metabolism: 8, 9
- Inositol phosphate metabolism: 8, 5
- Tyrosine metabolism: 8, 12
- Butanoate metabolism: 8, 9
- Urea cycle: 7, 10
- Others: 5, 6
- Plant polysaccharide degradation: 5, 2
- Unassigned: 5, 9
- Nucleotide salvage pathway: 4, 4
- Cholesterol metabolism: 4, 3
- Methane metabolism: 3, 2
- beta-Alanine metabolism: 3, 6
- Oxidative phosphorylation: 3, 7
- Tetrahydrobiopterin metabolism: 3, 2
- Miscellaneous: 3, 5
- ROS detoxification: 3, 6
- Aminobenzoate degradation: 2, 2
- Benzoate degradation: 2, 2
- Biosynthesis of siderophore group nonribosomal peptides: 2, 3
- Nucleotide sugar metabolism: 2, 3
- tRNA Charging: 2, 2
- Squalene and cholesterol synthesis: 2, 2
- CoA catabolism: 2, 2
- O-Glycan degradation: 1, 1
- Vitamin A metabolism: 1, 7
- Lipoate metabolism: 1, 2
- Carbon fixation in photosynthetic organisms: 1, 1
- Selenoamino acid metabolism: 1, 1
- Naphthalene degradation: 1, 1
- Steroid metabolism: 1, 1
- Bile acid synthesis: 1, 7

Biomass reaction biomass365: 0.0030965 10-Formyltetrahydrofolate + 0.0030965 2-Demethylmenaquinone 8 + 0.0030965 5-Methyltetrahydrofolate + 0.0030965 acyl carrier protein + 0.025011 Peptidoglycan polymer (n subunits) + 0.0030965 Adenosylcobalamin + 0.42793 L-alanine + 0.0030965 S-Adenosyl-L-methionine + 0.2467 L-argininium(1+) + 0.20083 L-asparagine + 0.20083 L-aspartate(1-) + 40.1102 ATP + 0.0030965 calcium(2+) + 0.0030965 Chloride + 0.010648 cardiolipin (tetraoctadecanoyl, n-C18:0) + 0.010648 cardiolipin (14-methyl-hexadecanoyl, anteiso-C17) + 0.010648 cardiolipin (15-methyl-hexadecanoyl, iso-C17) + 0.0030965 Coenzyme A + 0.0030965 Co2+ + 0.025011 core oligosaccharide lipid A + 0.084104 CTP + 0.0030965 Cu2+ + 0.076146 L-cysteine + 0.015481 dATP + 0.01656 dCTP + 0.01656 dGTP + DNA replication + 0.015481 dTTP + 0.0030965 Flavin adenine dinucleotide oxidized + 0.0030965 Fe2+ + 0.0030965 Fe3+ + 0.21909 L-glutamine + 0.21909 L-glutamate(1-) + 0.50987 Glycine + 0.0030965 Reduced glutathione + 0.13541 GTP + 35.5403 Water + 0.079264 L-histidine + 0.2418 L-isoleucine + 0.0030965 potassium + 0.37539 L-leucine + 0.28544 L-lysinium(1+) + 0.1278 L-methionine + 0.0030965 magnesium + 0.0030965 Mn2+ + 0.0030965 Menaquinone 8 + 0.0030965 Nicotinamide adenine dinucleotide + 0.0030965 Nicotinamide adenine dinucleotide phosphate + 0.010648 phosphatidylethanolamine (dioctadecanoyl, n-C18:0) + 0.010648 Phosphatidylethanolamine (14-methyl-hexadecanoyl, anteiso-C17) + 0.010648 Phosphatidylethanolamine (15-methyl-hexadecanoyl, iso-C17) + 0.010648 Phosphatidylglycerol (dioctadecanoyl, n-C18:0) + 0.010648 Phosphatidylglycerol (14-methyl-hexadecanoyl, anteiso-C17) + 0.010648 Phosphatidylglycerol (15-methyl-hexadecanoyl, iso-C17) + 0.15452 L-phenylalanine + 0.0030965 Protoheme + 0.18435 L-proline + Protein biosynthesis + 0.0030965 Putrescine + 0.0030965 Pyridoxal 5-phosphate + 0.0030965 Ubiquinone-8 + 0.0030965 Riboflavin + RNA transcription + 0.17946 L-serine + 0.0030965 Siroheme + 0.0030965 sulfate + 0.0030965 Spermidine + 0.0030965 5,6,7,8-Tetrahydrofolate + 0.0030965 Thiamine diphosphate + 0.21107 L-threonine + 0.047202 L-tryptophan + 0.12068 L-tyrosine + 0.025011 Undecaprenyl diphosphate + 0.090832 UTP + 0.35223 L-valine + 0.0030965 Zinc => 0.025011 Peptidoglycan polymer (n-1 subunits) + 40 ADP + 0.0030965 apoprotein + Produced biomass + 0.0030965 Cobinamide + 0.0030965 5,6-Dimethylbenzimidazole + 40 proton + 39.9969 hydrogenphosphate + 0.4846 Diphosphate